Cationic antimicrobial peptide (CAMP) resistance - Aeromonas hydrophila AL06-06
KEGG pathway ahh01503
Organism: Aeromonas hydrophila AL06-06 (Prokaryotes > Bacteria > other Gammaproteobacteria > Aeromonas)
Derived from the reference map by orthology, which does not show that the pathway is active here.
Only part of this genome's gene assignments is listed here.
Class: Human Diseases > Drug resistance: antimicrobial

[Interactions and regulation (reference wiring, genes placed by orthology)]
* C18G peptide activates RY45_07165 [phoQ].
* RY45_07165 [phoQ] activates RY45_07170 [phoP].
* RY45_07170 [phoP] induces expression of RY45_05465 [arnB], RY45_05460 [arnC], RY45_05455 [arnA] and arnT.
* RY45_01225 [cpxA] activates RY45_01230 [cpxR].
* RY45_01230 [cpxR] induces expression of RY45_05100 [amiABC], RY45_21890 [dsbA] and RY45_06085 [PPIA].
* RY45_15280 [acrA] binds RY45_00100 [acrB]/RY45_15050 [acrB].
* The complex of RY45_15280 [acrA] + RY45_00100 [acrB]/RY45_15050 [acrB] binds tolC/RY45_18035 [tolC].
* RY45_06355 [lpxA] activates KDO2-lipid A.

[Genes]
* RY45_06355: UDP-N-acetylglucosamine acyltransferase [K00677; EC 2.3.1.129]
* RY45_05100: N-acetylmuramoyl-L-alanine amidase [K01448; EC 3.5.1.28]
* RY45_15280: hemolysin D [K03585]
* RY45_21890: thiol:disulfide interchange protein [K03673; EC 1.8.4.15]
* RY45_08285: hydrolase [K03760; EC 2.7.8.43]
* RY45_13840: hydrolase [K03760; EC 2.7.8.43]
* RY45_06085: peptidylprolyl isomerase [K03767; EC 5.2.1.8]
* arnT (RY45_05445): 4-amino-4-deoxy-L-arabinose transferase [K07264; EC 2.4.2.43]
* RY45_07165: histidine kinase [K07637; EC 2.7.13.3]
* RY45_01225: histidine kinase [K07640; EC 2.7.13.3]
* RY45_07170: transcriptional regulator [K07660]
* RY45_01230: transcriptional regulator [K07662]
* RY45_05465: UDP-4-amino-4-deoxy-L-arabinose-oxoglutarate aminotransferase [K07806; EC 2.6.1.87]
* RY45_05455: UDP-4-amino-4-deoxy-L-arabinose formyltransferase [K10011; EC 2.1.2.13, 1.1.1.305]
* RY45_05460: UDP phosphate 4-deoxy-4-formamido-L-arabinose transferase [K10012; EC 2.4.2.53]
* RY45_18035: membrane protein [K12340]
* tolC (RY45_19480): outer membrane channel protein [K12340]
* RY45_13835: hypothetical protein [K14205; EC 2.3.2.3]
* RY45_00100: transporter [K18138]
* RY45_15050: multidrug transporter [K18138]
* RY45_10065: peptide ABC transporter ATP-binding protein [K19230]
